# Tryptophan metabolism - Escherichia coli NA114 (UPEC)
KEGG pathway ena00380
Organism: Escherichia coli NA114 (UPEC) (Prokaryotes > Bacteria > Enterobacteria > Escherichia)
The steps and any description are KEGG's general ones. This genome's genes are matched to them by orthology.
Class: Metabolism > Amino acid metabolism

Reactions:
  L-Tryptophan => Indole. L-Tryptophan + H2O <=> Indole + Pyruvate + Ammonia (R00673, EC 4.1.99.1). Catalysed by tryptophanase: tnaA (ECNA114_3857).
  3-Hydroxyanthranilate => Cinnavalininate. 2 3-Hydroxyanthranilate + 4 Oxygen <=> Cinnavalininate + 2 Superoxide + 2 Hydrogen peroxide + 2 H+ (R02670, EC 1.11.1.21, 1.11.1.6). Catalysed by catalase: katE (ECNA114_1777); catalase-peroxidase: katG (ECNA114_4083).
  2-Oxoadipate => Glutaryl-CoA. 2-Oxoadipate + CoA + NAD+ <=> Glutaryl-CoA + CO2 + NADH + H+ (R01933, EC 1.2.1.-). Catalysed by dihydrolipoyl dehydrogenase: lpdA (ECNA114_0108), ECNA114_4219; 2-oxoglutarate dehydrogenase E2 component (dihydrolipoamide succinyltransferase): sucB1 (ECNA114_0662), sucB (ECNA114_4218).
  Crotonoyl-CoA => (S)-3-Hydroxybutanoyl-CoA. (S)-3-Hydroxybutanoyl-CoA <=> Crotonoyl-CoA + H2O (R03026, EC 4.2.1.17). Catalysed by 3-hydroxyacyl-CoA dehydrogenase / enoyl-CoA hydratase / 3-hydroxybutyryl-CoA epimerase: ECNA114_2432; 3-hydroxyacyl-CoA dehydrogenase / enoyl-CoA hydratase / 3-hydroxybutyryl-CoA epimerase / enoyl-CoA isomerase: fadB (ECNA114_4155).
  (S)-3-Hydroxybutanoyl-CoA => Acetoacetyl-CoA. (S)-3-Hydroxybutanoyl-CoA + NAD+ <=> Acetoacetyl-CoA + NADH + H+ (R01975, EC 1.1.1.35). Catalysed by 3-hydroxyacyl-CoA dehydrogenase / enoyl-CoA hydratase / 3-hydroxybutyryl-CoA epimerase: ECNA114_2432; 3-hydroxyacyl-CoA dehydrogenase / enoyl-CoA hydratase / 3-hydroxybutyryl-CoA epimerase / enoyl-CoA isomerase: fadB.
  Acetoacetyl-CoA => Acetyl-CoA. 2 Acetyl-CoA <=> CoA + Acetoacetyl-CoA (R00238, EC 2.3.1.9). Catalysed by acetyl-CoA C-acetyltransferase: atoB (ECNA114_2317), yqeF (ECNA114_2904).
